superpathway of chorismate metabolism in Cronobacter sakazakii
Subsystem of KBase model GCF_000982825.1, a genome-scale metabolic model of Cronobacter sakazakii. It holds 3 reactions and 2 genes.
The model file names no subsystems; reactions are grouped by the subsystem or pathway that their identifiers have in BiGG, VMH, KEGG or MetaCyc, so a group may be only a fragment of its pathway.

1. GTP 7,8-8,9-dihydrolase, EC 3.5.4.16
   H2O + GTP -> Formate + H+ + 7,8-Dihydroneopterin 3'-triphosphate  (cytosol)
   Genes: CSK29544_RS11890

2. ATP:2,3-dihydroxybenzoate adenylyltransferase, EC 2.7.7.58
   ATP + 2,3-Dihydroxybenzoate <-> PPi + (2,3-Dihydroxybenzoyl)adenylate  (cytosol)
   Genes: CSK29544_RS09970

3. 1,4-dihydroxy-2-naphthoate octaprenyltransferase, EC 2.5.1.74
   1-4-Dihydroxy-2-naphthoate + Farnesylfarnesylgeraniol -> CO2 + PPi + 2-Demethylmenaquinol 8  (cytosol)